Glycerophospholipid metabolism in Aminobacterium colombiense DSM 12261
Subsystem of Aminobacterium_colombiense_DSM_12261_SEED_model (Waschina/gapseqEval), a genome-scale metabolic model of Aminobacterium colombiense DSM 12261. It holds 5 reactions and 3 genes.
The model file names no subsystems; reactions are grouped by the subsystem or pathway that their identifiers have in BiGG, VMH, KEGG or MetaCyc, so a group may be only a fragment of its pathway.

- Aminoethanol => NH3 + Acetaldehyde in the cytosol_0. ethanolamine ammonia lyase acetaldehyde forming (EC 4.3.1.7), encoded by fig|572547.3.peg.1084.
- NADP + Glycerol-3-phosphate <=> NADPH + H+ + Glycerone-phosphate in the cytosol_0. sn-Glycerol-3-phosphate:NADP+ 2-oxidoreductase (EC 1.1.1.94), encoded by fig|572547.3.peg.1683 or fig|572547.3.peg.1683.
- NAD + Glycerol-3-phosphate <=> NADH + H+ + Glycerone-phosphate in the cytosol_0. sn-Glycerol-3-phosphate:NAD+ 2-oxidoreductase (EC 1.1.1.8, 1.1.1.94), encoded by fig|572547.3.peg.1683 or fig|572547.3.peg.1683.
- CTP + Phosphoethanolamine <=> PPi + CDPethanolamine in the cytosol_0. CTP:ethanolamine-phosphate cytidylyltransferase (EC 2.7.7.14), encoded by fig|572547.3.peg.877.
- CMP + Glycerol-3-phosphate + 2 H+ => H2O + CDPglycerol in the cytosol_0. CDPglycerol phosphoglycerohydrolase (EC 3.6.1.16), encoded by unknown gene.

Genes: fig|572547.3.peg.1084, fig|572547.3.peg.1683, fig|572547.3.peg.877